C3R12 (sirno/niche_expansion_data): NAD Metabolism
Organism: an organism or community that the file does not name
4 reactions and 2 genes.
The model file names no subsystems; reactions are grouped by the subsystem or pathway that their identifiers have in BiGG, VMH, KEGG or MetaCyc, so a group may be only a fragment of its pathway.

1. Nicotinate-mononucleotide adenylyltransferase (NADS2), EC 6.3.5.1
   ATP + Deamino-NAD+ + L-Glutamine + H2O => AMP + L-Glutamate + H+ + NAD+ + Diphosphate  (cytosol)
   Genes: SEED_fig_6666666_304729_peg_2273

2. Nicotinamide ribonucleotide phosphohydrolase (NMNHYD), EC 3.1.3.5
   H2O + NMN => Phosphate + N Ribosylnicotinamide C11H15N2O5  (cytosol)
   Genes: SEED_fig_6666666_304729_peg_519

3. Nucleotide phosphatase (NP1), EC 2.4.2.1
   H+ + Nicotinate + Alpha-D-Ribose 1-phosphate => Phosphate + Nicotinate D-ribonucleoside  (cytosol)

4. Nicotinate D-ribonucleotide synthase (ATP) (NICRNS), EC 2.7.1.173
   ATP + Nicotinate D-ribonucleoside => ADP + H+ + Nicotinate D-ribonucleotide  (cytosol)
   Genes: SEED_fig_6666666_304729_peg_519